One subsystem of AGORA2 Salmonella enterica subsp enterica serovar Agona str 43 E 09, a genome-scale metabolic model of Salmonella enterica subsp enterica serovar Agona str 43 E 09, version 2.01: 3 reactions and 4 genes.

reaction | equation | compartment | EC | gene rule | PMID
Se-Adenosylselenohomocysteine Hydrolase | Water + Se-Adenosylselenohomocysteine -> Adenosine + Selenohomocysteine | cytosol | 3.3.1.1 | WP_001007164.1 | -
Selenophosphate Synthase | ATP + Water + Selenide -> AMP + hydrogenphosphate + Selenophosphate | cytosol | 2.7.9.3 | SA43_RS20740 or WP_000434528.1 | -
selenocysteine synthase | Selenophosphate + L-Seryl-tRNA(Sec) -> proton + hydrogenphosphate + L-Selenocysteinyl-tRNA(Sec) | cytosol | 2.9.1.1 | WP_000933973.1 | -

Genes: WP_001007164.1, WP_000933973.1, SA43_RS20740, WP_000434528.1

Subsystem: Selenoamino acid metabolism